modelKMX_COL (edkerk/pcSecYeastSpecies): Transport (part 17 of 111)
Organism: an organism or community that the file does not name
21465 reactions and 269 genes.
The model file names no subsystems; reactions are grouped by the subsystem or pathway that their identifiers have in BiGG, VMH, KEGG or MetaCyc, so a group may be only a fragment of its pathway.

1833. KLMA_30545_M8_COPII_TransM_ERGL1B_sec_Sec12p_Sar1p_Sec23p_Sec24p_Bet1p_Bos1p_complex Pre budding complex forming for soluble proteins (KLMA_30545_COPII_TransM_ERGL1B_sec_Sec12p_Sar1p_Sec23p_Sec24p_Bet1p_Bos1p_complex)
   H2O[endoplasmic reticulum] + GTP [endoplasmic reticulum] + KLMA_30545_M8 [endoplasmic reticulum] => H+[endoplasmic reticulum] + GDP [endoplasmic reticulum] + phosphate [endoplasmic reticulum] + KLMA_30545_M8_COP_coated [endoplasmic reticulum]

1834. KLMA_30545_M8_COPII_common_ERGLA_Sec12p_Sar1p_Sec23p_Sec24p_Erv29p COPII formation (KLMA_30545_COPII_ERGL_sec_Sec13p_Sec31p_Sec16p_Sed4p_Sec5p_Sec17p_complex)
   KLMA_30545_M8_COP_coated [endoplasmic reticulum] => KLMA 30545 M8 COP coated [cytoplasm]

1835. KLMA_30545_M8_COPII_common_ERGLA_Ypt1p_Uso1p_bug1p_Bet3p_Bet5p_Trs20p_Trs23p_Trs31p_Trs33p COPII fusion (KLMA_30545_COPII_ERGL_sec_Ypt1p_Uso1p_bug1p_Bet3p_Bet5p_Trs20p_Trs23p_Trs31p_Trs33p_complex)
   H2O [cytoplasm] + GTP [cytoplasm] + KLMA 30545 M8 COP coated [cytoplasm] => H+ [cytoplasm] + phosphate [cytoplasm] + GDP [cytoplasm] + KLMA 30545 M8[Golgi] [Golgi]

1836. KLMA 30545 M9 ERAD misfold sec Kar2p complex (KLMA_30545_misfold_ERAD_sec_Kar2p_complex)
   10 H2O[endoplasmic reticulum] + 10 ATP [endoplasmic reticulum] + KLMA_30545_M9 [endoplasmic reticulum] => 10 H+[endoplasmic reticulum] + 10 phosphate [endoplasmic reticulum] + 10 ADP [endoplasmic reticulum] + KLMA_30545_M9_misf [endoplasmic reticulum]

1837. KLMA_30545_M9_ER demanosylation_s_ERAD3A_sec_Mns1p_complex (KLMA_30545_ERAD3A_sec_Mns1p_complex)
   5 H2O[endoplasmic reticulum] + KLMA_30545_M9_misf_G1 [endoplasmic reticulum] => 5 D-mannose [endoplasmic reticulum] + KLMA_30545_M9_misf_G2 [endoplasmic reticulum]

1838. KLMA_30545_M9_ERNG_FL_NG_Htm1p_Pdi1P complex ER demanosylation (KLMA_30545_ERAD4A_sec_Mnl1p_Pdi1p_complex)
   5 H2O[endoplasmic reticulum] + KLMA_30545_M9_misf_G2 [endoplasmic reticulum] => 5 D-mannose [endoplasmic reticulum] + KLMA_30545_M9_misf_G3 [endoplasmic reticulum]

1839. KLMA 30545 M9 cycle accumulation sec acc kar2p complex (KLMA_30545_cycle_accumulation_sec_acc_Kar2p_complex)
   100 H2O[endoplasmic reticulum] + 100 ATP [endoplasmic reticulum] + KLMA_30545_M9_misf2 [endoplasmic reticulum] => 100 H+[endoplasmic reticulum] + 100 phosphate [endoplasmic reticulum] + 100 ADP [endoplasmic reticulum] + KLMA_30545_M9_misfolding_acc [endoplasmic reticulum]

1840. KLMA 30583 ERAD misfold sec Kar2p complex (KLMA_30583_misfold_ERAD_sec_Kar2p_complex)
   15 H2O[endoplasmic reticulum] + 15 ATP [endoplasmic reticulum] + KLMA_30583 [endoplasmic reticulum] => 15 H+[endoplasmic reticulum] + 15 phosphate [endoplasmic reticulum] + 15 ADP [endoplasmic reticulum] + KLMA_30583_misf [endoplasmic reticulum]

1841. KLMA 30583 cycle accumulation sec acc kar2p complex (KLMA_30583_cycle_accumulation_sec_acc_Kar2p_complex)
   150 H2O[endoplasmic reticulum] + 150 ATP [endoplasmic reticulum] + KLMA_30583_misf2 [endoplasmic reticulum] => 150 H+[endoplasmic reticulum] + 150 phosphate [endoplasmic reticulum] + 150 ADP [endoplasmic reticulum] + KLMA_30583_misfolding_acc [endoplasmic reticulum]

1842. KLMA_30583_COPII_TransM_ERGL1B_sec_Sec12p_Sar1p_Sec23p_Sec24p_Bet1p_Bos1p_complex Pre budding complex forming for soluble proteins (KLMA_30583_COPII_TransM_ERGL1B_sec_Sec12p_Sar1p_Sec23p_Sec24p_Bet1p_Bos1p_complex)
   H2O[endoplasmic reticulum] + GTP [endoplasmic reticulum] + KLMA_30583 [endoplasmic reticulum] => H+[endoplasmic reticulum] + GDP [endoplasmic reticulum] + phosphate [endoplasmic reticulum] + KLMA_30583_COP_coated [endoplasmic reticulum]

1843. KLMA_30583_COPII_common_ERGLA_Sec12p_Sar1p_Sec23p_Sec24p_Erv29p COPII formation (KLMA_30583_COPII_ERGL_sec_Sec13p_Sec31p_Sec16p_Sed4p_Sec5p_Sec17p_complex)
   KLMA_30583_COP_coated [endoplasmic reticulum] => KLMA 30583 COP coated [cytoplasm]

1844. KLMA_30583_COPII_common_ERGLA_Ypt1p_Uso1p_bug1p_Bet3p_Bet5p_Trs20p_Trs23p_Trs31p_Trs33p COPII fusion (KLMA_30583_COPII_ERGL_sec_Ypt1p_Uso1p_bug1p_Bet3p_Bet5p_Trs20p_Trs23p_Trs31p_Trs33p_complex)
   H2O [cytoplasm] + GTP [cytoplasm] + KLMA 30583 COP coated [cytoplasm] => H+ [cytoplasm] + phosphate [cytoplasm] + GDP [cytoplasm] + KLMA_30583[Golgi] [Golgi]

1845. KLMA 30595 ERAD misfold sec Kar2p complex (KLMA_30595_misfold_ERAD_sec_Kar2p_complex)
   17 H2O[endoplasmic reticulum] + 17 ATP [endoplasmic reticulum] + KLMA_30595 [endoplasmic reticulum] => 17 H+[endoplasmic reticulum] + 17 phosphate [endoplasmic reticulum] + 17 ADP [endoplasmic reticulum] + KLMA_30595_misf [endoplasmic reticulum]

1846. KLMA 30595 cycle accumulation sec acc kar2p complex (KLMA_30595_cycle_accumulation_sec_acc_Kar2p_complex)
   170 H2O[endoplasmic reticulum] + 170 ATP [endoplasmic reticulum] + KLMA_30595_misf2 [endoplasmic reticulum] => 170 H+[endoplasmic reticulum] + 170 phosphate [endoplasmic reticulum] + 170 ADP [endoplasmic reticulum] + KLMA_30595_misfolding_acc [endoplasmic reticulum]

1847. KLMA_30595_COPII_TransM_ERGL1B_sec_Sec12p_Sar1p_Sec23p_Sec24p_Bet1p_Bos1p_complex Pre budding complex forming for soluble proteins (KLMA_30595_COPII_TransM_ERGL1B_sec_Sec12p_Sar1p_Sec23p_Sec24p_Bet1p_Bos1p_complex)
   H2O[endoplasmic reticulum] + GTP [endoplasmic reticulum] + KLMA_30595 [endoplasmic reticulum] => H+[endoplasmic reticulum] + GDP [endoplasmic reticulum] + phosphate [endoplasmic reticulum] + KLMA_30595_COP_coated [endoplasmic reticulum]

1848. KLMA_30595_COPII_common_ERGLA_Sec12p_Sar1p_Sec23p_Sec24p_Erv29p COPII formation (KLMA_30595_COPII_ERGL_sec_Sec13p_Sec31p_Sec16p_Sed4p_Sec5p_Sec17p_complex)
   KLMA_30595_COP_coated [endoplasmic reticulum] => KLMA 30595 COP coated [cytoplasm]

1849. KLMA_30595_COPII_common_ERGLA_Ypt1p_Uso1p_bug1p_Bet3p_Bet5p_Trs20p_Trs23p_Trs31p_Trs33p COPII fusion (KLMA_30595_COPII_ERGL_sec_Ypt1p_Uso1p_bug1p_Bet3p_Bet5p_Trs20p_Trs23p_Trs31p_Trs33p_complex)
   H2O [cytoplasm] + GTP [cytoplasm] + KLMA 30595 COP coated [cytoplasm] => H+ [cytoplasm] + phosphate [cytoplasm] + GDP [cytoplasm] + KLMA_30595[Golgi] [Golgi]

1850. KLMA 30601 ERAD misfold sec Kar2p complex (KLMA_30601_misfold_ERAD_sec_Kar2p_complex)
   14 H2O[endoplasmic reticulum] + 14 ATP [endoplasmic reticulum] + KLMA_30601 [endoplasmic reticulum] => 14 H+[endoplasmic reticulum] + 14 phosphate [endoplasmic reticulum] + 14 ADP [endoplasmic reticulum] + KLMA_30601_misf [endoplasmic reticulum]

1851. KLMA 30601 cycle accumulation sec acc kar2p complex (KLMA_30601_cycle_accumulation_sec_acc_Kar2p_complex)
   140 H2O[endoplasmic reticulum] + 140 ATP [endoplasmic reticulum] + KLMA_30601_misf2 [endoplasmic reticulum] => 140 H+[endoplasmic reticulum] + 140 phosphate [endoplasmic reticulum] + 140 ADP [endoplasmic reticulum] + KLMA_30601_misfolding_acc [endoplasmic reticulum]

1852. KLMA_30601_COPII_TransM_ERGL1B_sec_Sec12p_Sar1p_Sec23p_Sec24p_Bet1p_Bos1p_complex Pre budding complex forming for soluble proteins (KLMA_30601_COPII_TransM_ERGL1B_sec_Sec12p_Sar1p_Sec23p_Sec24p_Bet1p_Bos1p_complex)
   H2O[endoplasmic reticulum] + GTP [endoplasmic reticulum] + KLMA_30601 [endoplasmic reticulum] => H+[endoplasmic reticulum] + GDP [endoplasmic reticulum] + phosphate [endoplasmic reticulum] + KLMA_30601_COP_coated [endoplasmic reticulum]

1853. KLMA_30601_COPII_common_ERGLA_Sec12p_Sar1p_Sec23p_Sec24p_Erv29p COPII formation (KLMA_30601_COPII_ERGL_sec_Sec13p_Sec31p_Sec16p_Sed4p_Sec5p_Sec17p_complex)
   KLMA_30601_COP_coated [endoplasmic reticulum] => KLMA 30601 COP coated [cytoplasm]

1854. KLMA_30601_COPII_common_ERGLA_Ypt1p_Uso1p_bug1p_Bet3p_Bet5p_Trs20p_Trs23p_Trs31p_Trs33p COPII fusion (KLMA_30601_COPII_ERGL_sec_Ypt1p_Uso1p_bug1p_Bet3p_Bet5p_Trs20p_Trs23p_Trs31p_Trs33p_complex)
   H2O [cytoplasm] + GTP [cytoplasm] + KLMA 30601 COP coated [cytoplasm] => H+ [cytoplasm] + phosphate [cytoplasm] + GDP [cytoplasm] + KLMA_30601[Golgi] [Golgi]

1855. KLMA 30607 ERAD misfold sec Kar2p complex (KLMA_30607_misfold_ERAD_sec_Kar2p_complex)
   17 H2O[endoplasmic reticulum] + 17 ATP [endoplasmic reticulum] + KLMA_30607 [endoplasmic reticulum] => 17 H+[endoplasmic reticulum] + 17 phosphate [endoplasmic reticulum] + 17 ADP [endoplasmic reticulum] + KLMA_30607_misf [endoplasmic reticulum]

1856. KLMA 30607 cycle accumulation sec acc kar2p complex (KLMA_30607_cycle_accumulation_sec_acc_Kar2p_complex)
   170 H2O[endoplasmic reticulum] + 170 ATP [endoplasmic reticulum] + KLMA_30607_misf2 [endoplasmic reticulum] => 170 H+[endoplasmic reticulum] + 170 phosphate [endoplasmic reticulum] + 170 ADP [endoplasmic reticulum] + KLMA_30607_misfolding_acc [endoplasmic reticulum]

1857. KLMA_30607_COPII_TransM_ERGL1B_sec_Sec12p_Sar1p_Sec23p_Sec24p_Bet1p_Bos1p_complex Pre budding complex forming for soluble proteins (KLMA_30607_COPII_TransM_ERGL1B_sec_Sec12p_Sar1p_Sec23p_Sec24p_Bet1p_Bos1p_complex)
   H2O[endoplasmic reticulum] + GTP [endoplasmic reticulum] + KLMA_30607 [endoplasmic reticulum] => H+[endoplasmic reticulum] + GDP [endoplasmic reticulum] + phosphate [endoplasmic reticulum] + KLMA_30607_COP_coated [endoplasmic reticulum]

1858. KLMA_30607_COPII_common_ERGLA_Sec12p_Sar1p_Sec23p_Sec24p_Erv29p COPII formation (KLMA_30607_COPII_ERGL_sec_Sec13p_Sec31p_Sec16p_Sed4p_Sec5p_Sec17p_complex)
   KLMA_30607_COP_coated [endoplasmic reticulum] => KLMA 30607 COP coated [cytoplasm]

1859. KLMA_30607_COPII_common_ERGLA_Ypt1p_Uso1p_bug1p_Bet3p_Bet5p_Trs20p_Trs23p_Trs31p_Trs33p COPII fusion (KLMA_30607_COPII_ERGL_sec_Ypt1p_Uso1p_bug1p_Bet3p_Bet5p_Trs20p_Trs23p_Trs31p_Trs33p_complex)
   H2O [cytoplasm] + GTP [cytoplasm] + KLMA 30607 COP coated [cytoplasm] => H+ [cytoplasm] + phosphate [cytoplasm] + GDP [cytoplasm] + KLMA_30607[Golgi] [Golgi]

1860. KLMA_30617_ERNG_FLI_NG_Cwh41p_complex ER Glycan trimming I (KLMA_30617_ERNG_FLI_NG_sec_Cwh41p_complex)
   2 H2O[endoplasmic reticulum] + KLMA_30617_G3M9 [endoplasmic reticulum] => 2 D-glucose[endoplasmic reticulum] + KLMA_30617_G2M9 [endoplasmic reticulum]

1861. KLMA_30617_ERNG_FLII_NG_Rot2p_complex ER Glycan trimming II (KLMA_30617_ERNG_FLII_NG_sec_Rot2p_complex)
   2 H2O[endoplasmic reticulum] + KLMA_30617_G2M9 [endoplasmic reticulum] => 2 D-glucose[endoplasmic reticulum] + KLMA_30617_G1M9 [endoplasmic reticulum]

1862. KLMA_30617_ERNG_FLIII_NG_Rot2p_complex ER Glycan trimming III (KLMA_30617_ERNG_FLIII_NG_sec_Rot2p_complex)
   2 H2O[endoplasmic reticulum] + KLMA_30617_G1M9 [endoplasmic reticulum] => 2 D-glucose[endoplasmic reticulum] + KLMA_30617_M9 [endoplasmic reticulum]

1863. KLMA_30617_ERNG_FLIV_NG_Mns1p_complex ER demanosylation I (KLMA_30617_ERNG_FLIV_NG_sec_Mns1p_complex)
   2 H2O[endoplasmic reticulum] + KLMA_30617_M9 [endoplasmic reticulum] => 2 D-mannose [endoplasmic reticulum] + KLMA_30617_M8 [endoplasmic reticulum]

1864. KLMA_30617_M8_COPII_TransM_ERGL1B_sec_Sec12p_Sar1p_Sec23p_Sec24p_Bet1p_Bos1p_complex Pre budding complex forming for soluble proteins (KLMA_30617_COPII_TransM_ERGL1B_sec_Sec12p_Sar1p_Sec23p_Sec24p_Bet1p_Bos1p_complex)
   H2O[endoplasmic reticulum] + GTP [endoplasmic reticulum] + KLMA_30617_M8 [endoplasmic reticulum] => H+[endoplasmic reticulum] + GDP [endoplasmic reticulum] + phosphate [endoplasmic reticulum] + KLMA_30617_M8_COP_coated [endoplasmic reticulum]

1865. KLMA_30617_M8_COPII_common_ERGLA_Sec12p_Sar1p_Sec23p_Sec24p_Erv29p COPII formation (KLMA_30617_COPII_ERGL_sec_Sec13p_Sec31p_Sec16p_Sed4p_Sec5p_Sec17p_complex)
   KLMA_30617_M8_COP_coated [endoplasmic reticulum] => KLMA 30617 M8 COP coated [cytoplasm]

1866. KLMA_30617_M8_COPII_common_ERGLA_Ypt1p_Uso1p_bug1p_Bet3p_Bet5p_Trs20p_Trs23p_Trs31p_Trs33p COPII fusion (KLMA_30617_COPII_ERGL_sec_Ypt1p_Uso1p_bug1p_Bet3p_Bet5p_Trs20p_Trs23p_Trs31p_Trs33p_complex)
   H2O [cytoplasm] + GTP [cytoplasm] + KLMA 30617 M8 COP coated [cytoplasm] => H+ [cytoplasm] + phosphate [cytoplasm] + GDP [cytoplasm] + KLMA 30617 M8[Golgi] [Golgi]

1867. KLMA 30617 M9 ERAD misfold sec Kar2p complex (KLMA_30617_misfold_ERAD_sec_Kar2p_complex)
   10 H2O[endoplasmic reticulum] + 10 ATP [endoplasmic reticulum] + KLMA_30617_M9 [endoplasmic reticulum] => 10 H+[endoplasmic reticulum] + 10 phosphate [endoplasmic reticulum] + 10 ADP [endoplasmic reticulum] + KLMA_30617_M9_misf [endoplasmic reticulum]

1868. KLMA_80337_GPI_GPI transfer using sugar and lipid dispatched from misfolded GPI protein_GPIR_complex (KLMA_80337_GPIRIB_sec_GPIR_complex)
   6-O-2-O-alpha-D-mannosyl-(1-2)-{alpha-D-mannosyl-2-O-((2-aminoethyl)phosphoryl)-(1-2)-alpha-D-mannosyl-(1-6)-2-O-((2-aminoethyl)phosphoryl)-alpha-D-mannosyl-(1-4)-alpha-D-glucosaminyl}-O-inositol-P-ceramide C (C26) [endoplasmic reticulum] + KLMA_80337 [endoplasmic reticulum] => H2O[endoplasmic reticulum] + KLMA_80337_GPI_G6 [endoplasmic reticulum]

1869. KLMA 80337 GPI G6 ERAD misfold sec Kar2p complex (KLMA_80337_misfold_ERAD_sec_Kar2p_complex)
   2 H2O[endoplasmic reticulum] + 2 ATP [endoplasmic reticulum] + KLMA_80337_GPI_G6 [endoplasmic reticulum] => 2 H+[endoplasmic reticulum] + 2 phosphate [endoplasmic reticulum] + 2 ADP [endoplasmic reticulum] + KLMA_80337_GPI_G6_misf [endoplasmic reticulum]

1870. KLMA_80337_GPI_G6_COPII_GPI_ERGL1C_sec_Sec12p_Sar1p_Sec23p_Sec24p_Emp24p_Erp1p_Erp2p_Erv25p_Bos1p_Bet1p_complex Pre budding complex forming for GPI-anchored proteins (KLMA_80337_COPII_GPI_ERGL1C_sec_Sec12p_Sar1p_Sec23p_Sec24p_Emp24p_Erp1p_Erp2p_Erv25p_Bos1p_Bet1p_complex)
   H2O[endoplasmic reticulum] + GTP [endoplasmic reticulum] + KLMA_80337_GPI_G6 [endoplasmic reticulum] => H+[endoplasmic reticulum] + GDP [endoplasmic reticulum] + phosphate [endoplasmic reticulum] + KLMA_80337_GPI_G6_GPI_G1_COP [endoplasmic reticulum]

1871. KLMA_80337_GPI_G6_COPII_GPI_ERGLB_Sec13p_Sec31p_Sec16p_Sed4p_Sec5p_Sec17p COPII formation (KLMA_80337_COPII_ERGL_sec_Sec13p_Sec31p_Sec16p_Sed4p_Sec5p_Sec17p_complex)
   KLMA_80337_GPI_G6_GPI_G1_COP [endoplasmic reticulum] => KLMA 80337 GPI G6 GPI G2 COP [cytoplasm]

1872. KLMA_80337_GPI_G6_COPII_GPI_ERGLB_Ypt1p_Uso1p_bug1p_Bet3p_Bet5p_Trs20p_Trs23p_Trs31p_Trs33p COPII fusion (KLMA_80337_COPII_ERGL_sec_Ypt1p_Uso1p_bug1p_Bet3p_Bet5p_Trs20p_Trs23p_Trs31p_Trs33p_complex)
   H2O [cytoplasm] + GTP [cytoplasm] + KLMA 80337 GPI G6 GPI G2 COP [cytoplasm] => H+ [cytoplasm] + phosphate [cytoplasm] + GDP [cytoplasm] + KLMA 80337 GPI G6[Golgi] [Golgi]

1873. KLMA_30617_M9_ER demanosylation_s_ERAD3A_sec_Mns1p_complex (KLMA_30617_ERAD3A_sec_Mns1p_complex)
   2 H2O[endoplasmic reticulum] + KLMA_30617_M9_misf_G1 [endoplasmic reticulum] => 2 D-mannose [endoplasmic reticulum] + KLMA_30617_M9_misf_G2 [endoplasmic reticulum]

1874. KLMA_30617_M9_ERNG_FL_NG_Htm1p_Pdi1P complex ER demanosylation (KLMA_30617_ERAD4A_sec_Mnl1p_Pdi1p_complex)
   2 H2O[endoplasmic reticulum] + KLMA_30617_M9_misf_G2 [endoplasmic reticulum] => 2 D-mannose [endoplasmic reticulum] + KLMA_30617_M9_misf_G3 [endoplasmic reticulum]

1875. KLMA 30617 M9 cycle accumulation sec acc kar2p complex (KLMA_30617_cycle_accumulation_sec_acc_Kar2p_complex)
   100 H2O[endoplasmic reticulum] + 100 ATP [endoplasmic reticulum] + KLMA_30617_M9_misf2 [endoplasmic reticulum] => 100 H+[endoplasmic reticulum] + 100 phosphate [endoplasmic reticulum] + 100 ADP [endoplasmic reticulum] + KLMA_30617_M9_misfolding_acc [endoplasmic reticulum]

1876. KLMA 30728 ERAD misfold sec Kar2p complex (KLMA_30728_misfold_ERAD_sec_Kar2p_complex)
   14 H2O[endoplasmic reticulum] + 14 ATP [endoplasmic reticulum] + KLMA_30728 [endoplasmic reticulum] => 14 H+[endoplasmic reticulum] + 14 phosphate [endoplasmic reticulum] + 14 ADP [endoplasmic reticulum] + KLMA_30728_misf [endoplasmic reticulum]

1877. KLMA 30728 cycle accumulation sec acc kar2p complex (KLMA_30728_cycle_accumulation_sec_acc_Kar2p_complex)
   140 H2O[endoplasmic reticulum] + 140 ATP [endoplasmic reticulum] + KLMA_30728_misf2 [endoplasmic reticulum] => 140 H+[endoplasmic reticulum] + 140 phosphate [endoplasmic reticulum] + 140 ADP [endoplasmic reticulum] + KLMA_30728_misfolding_acc [endoplasmic reticulum]

1878. KLMA_30728_COPII_TransM_ERGL1B_sec_Sec12p_Sar1p_Sec23p_Sec24p_Bet1p_Bos1p_complex Pre budding complex forming for soluble proteins (KLMA_30728_COPII_TransM_ERGL1B_sec_Sec12p_Sar1p_Sec23p_Sec24p_Bet1p_Bos1p_complex)
   H2O[endoplasmic reticulum] + GTP [endoplasmic reticulum] + KLMA_30728 [endoplasmic reticulum] => H+[endoplasmic reticulum] + GDP [endoplasmic reticulum] + phosphate [endoplasmic reticulum] + KLMA_30728_COP_coated [endoplasmic reticulum]

1879. KLMA_30728_COPII_common_ERGLA_Sec12p_Sar1p_Sec23p_Sec24p_Erv29p COPII formation (KLMA_30728_COPII_ERGL_sec_Sec13p_Sec31p_Sec16p_Sed4p_Sec5p_Sec17p_complex)
   KLMA_30728_COP_coated [endoplasmic reticulum] => KLMA 30728 COP coated [cytoplasm]

1880. KLMA_30728_COPII_common_ERGLA_Ypt1p_Uso1p_bug1p_Bet3p_Bet5p_Trs20p_Trs23p_Trs31p_Trs33p COPII fusion (KLMA_30728_COPII_ERGL_sec_Ypt1p_Uso1p_bug1p_Bet3p_Bet5p_Trs20p_Trs23p_Trs31p_Trs33p_complex)
   H2O [cytoplasm] + GTP [cytoplasm] + KLMA 30728 COP coated [cytoplasm] => H+ [cytoplasm] + phosphate [cytoplasm] + GDP [cytoplasm] + KLMA_30728[Golgi] [Golgi]

1881. KLMA_40003_GPI_removal of the unsaturated acyl chain at the sn-2 position of diacylglycerol to form lyso-GPI_Per1p (KLMA_40003_GPIRIII_sec_Per1p_complex)
   H2O[endoplasmic reticulum] + KLMA_40003_GPI_G2 [endoplasmic reticulum] => oleate [endoplasmic reticulum] + KLMA_40003_GPI_G3 [endoplasmic reticulum]

1882. KLMA_40003_GPI_C26 saturated acyl chain is transferred to the sn-2 position_Gup1p (KLMA_40003_GPIRIV_sec_Gup1p_complex)
   hexacosanoyl-CoA [endoplasmic reticulum] + KLMA_40003_GPI_G3 [endoplasmic reticulum] => H+[endoplasmic reticulum] + coenzyme A[endoplasmic reticulum] + KLMA_40003_GPI_G4 [endoplasmic reticulum]

1883. KLMA_40003_GPI_the lipid moiety is further changed to ceramide consisting of PHS with a hydroxy-C26 fatty acid_Cwh43p_Gpi7p_Mcd4p_complex (KLMA_40003_GPIRV_sec_Cwh43p_Gpi7p_Mcd4p_complex)
   ceramide-3(C26) [endoplasmic reticulum] + KLMA_40003_GPI_G4 [endoplasmic reticulum] => 1,2-diacyl-sn-glycerol[endoplasmic reticulum] + KLMA_40003_GPI_G5 [endoplasmic reticulum]

1884. KLMA_40003_GPI_removes a PEtN on the second mannose_Ted1p (KLMA_40003_GPIRVI_sec_Ted1p_complex)
   H2O[endoplasmic reticulum] + KLMA_40003_GPI_G5 [endoplasmic reticulum] => O-phosphoethanolamine [endoplasmic reticulum] + KLMA_40003_GPI_G6 [endoplasmic reticulum]

1885. KLMA_40003_GPI_G6_OG_M1_M9_ER demanosylation_s_ERAD3A_sec_Mns1p_complex (KLMA_40003_ERAD3A_sec_Mns1p_complex)
   11 H2O[endoplasmic reticulum] + KLMA_40003_GPI_G6_OG_M1_M9_misf_G1 [endoplasmic reticulum] => 11 D-mannose [endoplasmic reticulum] + KLMA_40003_GPI_G6_OG_M1_M9_misf_G2 [endoplasmic reticulum]

1886. KLMA_40003_GPI_G6_OG_M1_M9_ERNG_FL_NG_Htm1p_Pdi1P complex ER demanosylation (KLMA_40003_ERAD4A_sec_Mnl1p_Pdi1p_complex)
   11 H2O[endoplasmic reticulum] + KLMA_40003_GPI_G6_OG_M1_M9_misf_G2 [endoplasmic reticulum] => 11 D-mannose [endoplasmic reticulum] + KLMA_40003_GPI_G6_OG_M1_M9_misf_G3 [endoplasmic reticulum]

1887. KLMA 40003 GPI G6 OG M1 M9 GPImisfoldII (KLMA_40003_ERAD5A)
   H2O[endoplasmic reticulum] + KLMA_40003_GPI_G6_OG_M1_M9_misf_G3 [endoplasmic reticulum] => 6-O-2-O-alpha-D-mannosyl-(1-2)-{alpha-D-mannosyl-2-O-((2-aminoethyl)phosphoryl)-(1-2)-alpha-D-mannosyl-(1-6)-2-O-((2-aminoethyl)phosphoryl)-alpha-D-mannosyl-(1-4)-alpha-D-glucosaminyl}-O-inositol-P-ceramide C (C26) [endoplasmic reticulum] + KLMA_40003_GPI_G6_OG_M1_M9_misf_G4 [endoplasmic reticulum]

1888. KLMA_50394_GPI_GPI transfer using sugar and lipid dispatched from misfolded GPI protein_GPIR_complex (KLMA_50394_GPIRIB_sec_GPIR_complex)
   6-O-2-O-alpha-D-mannosyl-(1-2)-{alpha-D-mannosyl-2-O-((2-aminoethyl)phosphoryl)-(1-2)-alpha-D-mannosyl-(1-6)-2-O-((2-aminoethyl)phosphoryl)-alpha-D-mannosyl-(1-4)-alpha-D-glucosaminyl}-O-inositol-P-ceramide C (C26) [endoplasmic reticulum] + KLMA_50394 [endoplasmic reticulum] => H2O[endoplasmic reticulum] + KLMA_50394_GPI_G6 [endoplasmic reticulum]

1889. KLMA_50394_GPI_G6_ERNG_NG_OSTC_complex ER N-glycosylation (KLMA_50394_ERNG_NG_sec_OSTC_complex)
   Glucose(3)Mannose(9)GlucoseNAc(2)-PP-dolichol [endoplasmic reticulum] + KLMA_50394_GPI_G6 [endoplasmic reticulum] => dolichyl phosphate[endoplasmic reticulum] + KLMA_50394_GPI_G6_G3M9 [endoplasmic reticulum]

1890. KLMA_50394_GPI_G6_ERNG_FLI_NG_Cwh41p_complex ER Glycan trimming I (KLMA_50394_ERNG_FLI_NG_sec_Cwh41p_complex)
   H2O[endoplasmic reticulum] + KLMA_50394_GPI_G6_G3M9 [endoplasmic reticulum] => D-glucose[endoplasmic reticulum] + KLMA_50394_GPI_G6_G2M9 [endoplasmic reticulum]

1891. KLMA_50394_GPI_G6_ERNG_FLII_NG_Rot2p_complex ER Glycan trimming II (KLMA_50394_ERNG_FLII_NG_sec_Rot2p_complex)
   H2O[endoplasmic reticulum] + KLMA_50394_GPI_G6_G2M9 [endoplasmic reticulum] => D-glucose[endoplasmic reticulum] + KLMA_50394_GPI_G6_G1M9 [endoplasmic reticulum]

1892. KLMA_50394_GPI_G6_ERNG_FLIII_NG_Rot2p_complex ER Glycan trimming III (KLMA_50394_ERNG_FLIII_NG_sec_Rot2p_complex)
   H2O[endoplasmic reticulum] + KLMA_50394_GPI_G6_G1M9 [endoplasmic reticulum] => D-glucose[endoplasmic reticulum] + KLMA_50394_GPI_G6_M9 [endoplasmic reticulum]

1893. KLMA_50394_GPI_G6_ERNG_FLIV_NG_Mns1p_complex ER demanosylation I (KLMA_50394_ERNG_FLIV_NG_sec_Mns1p_complex)
   H2O[endoplasmic reticulum] + KLMA_50394_GPI_G6_M9 [endoplasmic reticulum] => D-mannose [endoplasmic reticulum] + KLMA_50394_GPI_G6_M8 [endoplasmic reticulum]

1894. KLMA_50394_GPI_G6_M8_COPII_GPI_ERGL1C_sec_Sec12p_Sar1p_Sec23p_Sec24p_Emp24p_Erp1p_Erp2p_Erv25p_Bos1p_Bet1p_complex Pre budding complex forming for GPI-anchored proteins (KLMA_50394_COPII_GPI_ERGL1C_sec_Sec12p_Sar1p_Sec23p_Sec24p_Emp24p_Erp1p_Erp2p_Erv25p_Bos1p_Bet1p_complex)
   H2O[endoplasmic reticulum] + GTP [endoplasmic reticulum] + KLMA_50394_GPI_G6_M8 [endoplasmic reticulum] => H+[endoplasmic reticulum] + GDP [endoplasmic reticulum] + phosphate [endoplasmic reticulum] + KLMA_50394_GPI_G6_M8_GPI_G1_COP [endoplasmic reticulum]

1895. KLMA_50394_GPI_G6_M8_COPII_GPI_ERGLB_Sec13p_Sec31p_Sec16p_Sed4p_Sec5p_Sec17p COPII formation (KLMA_50394_COPII_ERGL_sec_Sec13p_Sec31p_Sec16p_Sed4p_Sec5p_Sec17p_complex)
   KLMA_50394_GPI_G6_M8_GPI_G1_COP [endoplasmic reticulum] => KLMA 50394 GPI G6 M8 GPI G2 COP [cytoplasm]

1896. KLMA_50394_GPI_G6_M8_COPII_GPI_ERGLB_Ypt1p_Uso1p_bug1p_Bet3p_Bet5p_Trs20p_Trs23p_Trs31p_Trs33p COPII fusion (KLMA_50394_COPII_ERGL_sec_Ypt1p_Uso1p_bug1p_Bet3p_Bet5p_Trs20p_Trs23p_Trs31p_Trs33p_complex)
   H2O [cytoplasm] + GTP [cytoplasm] + KLMA 50394 GPI G6 M8 GPI G2 COP [cytoplasm] => H+ [cytoplasm] + phosphate [cytoplasm] + GDP [cytoplasm] + KLMA 50394 GPI G6 M8[Golgi] [Golgi]

1897. KLMA 50394 GPI G6 M9 ERAD misfold sec Kar2p complex (KLMA_50394_misfold_ERAD_sec_Kar2p_complex)
   4 H2O[endoplasmic reticulum] + 4 ATP [endoplasmic reticulum] + KLMA_50394_GPI_G6_M9 [endoplasmic reticulum] => 4 H+[endoplasmic reticulum] + 4 phosphate [endoplasmic reticulum] + 4 ADP [endoplasmic reticulum] + KLMA_50394_GPI_G6_M9_misf [endoplasmic reticulum]

1898. KLMA 40003 GPI G6 OG M1 M9 cycle accumulation sec acc kar2p complex (KLMA_40003_cycle_accumulation_sec_acc_Kar2p_complex)
   120 H2O[endoplasmic reticulum] + 120 ATP [endoplasmic reticulum] + KLMA_40003_GPI_G6_OG_M1_M9_misf2 [endoplasmic reticulum] => 120 H+[endoplasmic reticulum] + 120 phosphate [endoplasmic reticulum] + 120 ADP [endoplasmic reticulum] + KLMA_40003_GPI_G6_OG_M1_M9_misfolding_acc [endoplasmic reticulum]

1899. KLMA 40006 ERAD misfold sec Kar2p complex (KLMA_40006_misfold_ERAD_sec_Kar2p_complex)
   13 H2O[endoplasmic reticulum] + 13 ATP [endoplasmic reticulum] + KLMA_40006 [endoplasmic reticulum] => 13 H+[endoplasmic reticulum] + 13 phosphate [endoplasmic reticulum] + 13 ADP [endoplasmic reticulum] + KLMA_40006_misf [endoplasmic reticulum]

1900. KLMA 40006 cycle accumulation sec acc kar2p complex (KLMA_40006_cycle_accumulation_sec_acc_Kar2p_complex)
   130 H2O[endoplasmic reticulum] + 130 ATP [endoplasmic reticulum] + KLMA_40006_misf2 [endoplasmic reticulum] => 130 H+[endoplasmic reticulum] + 130 phosphate [endoplasmic reticulum] + 130 ADP [endoplasmic reticulum] + KLMA_40006_misfolding_acc [endoplasmic reticulum]

1901. KLMA_40006_COPII_TransM_ERGL1B_sec_Sec12p_Sar1p_Sec23p_Sec24p_Bet1p_Bos1p_complex Pre budding complex forming for soluble proteins (KLMA_40006_COPII_TransM_ERGL1B_sec_Sec12p_Sar1p_Sec23p_Sec24p_Bet1p_Bos1p_complex)
   H2O[endoplasmic reticulum] + GTP [endoplasmic reticulum] + KLMA_40006 [endoplasmic reticulum] => H+[endoplasmic reticulum] + GDP [endoplasmic reticulum] + phosphate [endoplasmic reticulum] + KLMA_40006_COP_coated [endoplasmic reticulum]

1902. KLMA_40006_COPII_common_ERGLA_Sec12p_Sar1p_Sec23p_Sec24p_Erv29p COPII formation (KLMA_40006_COPII_ERGL_sec_Sec13p_Sec31p_Sec16p_Sed4p_Sec5p_Sec17p_complex)
   KLMA_40006_COP_coated [endoplasmic reticulum] => KLMA 40006 COP coated [cytoplasm]

1903. KLMA_40006_COPII_common_ERGLA_Ypt1p_Uso1p_bug1p_Bet3p_Bet5p_Trs20p_Trs23p_Trs31p_Trs33p COPII fusion (KLMA_40006_COPII_ERGL_sec_Ypt1p_Uso1p_bug1p_Bet3p_Bet5p_Trs20p_Trs23p_Trs31p_Trs33p_complex)
   H2O [cytoplasm] + GTP [cytoplasm] + KLMA 40006 COP coated [cytoplasm] => H+ [cytoplasm] + phosphate [cytoplasm] + GDP [cytoplasm] + KLMA_40006[Golgi] [Golgi]

1904. KLMA_40009_ERNG_FLI_NG_Cwh41p_complex ER Glycan trimming I (KLMA_40009_ERNG_FLI_NG_sec_Cwh41p_complex)
   2 H2O[endoplasmic reticulum] + KLMA_40009_G3M9 [endoplasmic reticulum] => 2 D-glucose[endoplasmic reticulum] + KLMA_40009_G2M9 [endoplasmic reticulum]

1905. KLMA_40009_ERNG_FLII_NG_Rot2p_complex ER Glycan trimming II (KLMA_40009_ERNG_FLII_NG_sec_Rot2p_complex)
   2 H2O[endoplasmic reticulum] + KLMA_40009_G2M9 [endoplasmic reticulum] => 2 D-glucose[endoplasmic reticulum] + KLMA_40009_G1M9 [endoplasmic reticulum]

1906. KLMA_40009_ERNG_FLIII_NG_Rot2p_complex ER Glycan trimming III (KLMA_40009_ERNG_FLIII_NG_sec_Rot2p_complex)
   2 H2O[endoplasmic reticulum] + KLMA_40009_G1M9 [endoplasmic reticulum] => 2 D-glucose[endoplasmic reticulum] + KLMA_40009_M9 [endoplasmic reticulum]

1907. KLMA_40009_ERNG_FLIV_NG_Mns1p_complex ER demanosylation I (KLMA_40009_ERNG_FLIV_NG_sec_Mns1p_complex)
   2 H2O[endoplasmic reticulum] + KLMA_40009_M9 [endoplasmic reticulum] => 2 D-mannose [endoplasmic reticulum] + KLMA_40009_M8 [endoplasmic reticulum]

1908. KLMA_40009_M8_COPII_TransM_ERGL1B_sec_Sec12p_Sar1p_Sec23p_Sec24p_Bet1p_Bos1p_complex Pre budding complex forming for soluble proteins (KLMA_40009_COPII_TransM_ERGL1B_sec_Sec12p_Sar1p_Sec23p_Sec24p_Bet1p_Bos1p_complex)
   H2O[endoplasmic reticulum] + GTP [endoplasmic reticulum] + KLMA_40009_M8 [endoplasmic reticulum] => H+[endoplasmic reticulum] + GDP [endoplasmic reticulum] + phosphate [endoplasmic reticulum] + KLMA_40009_M8_COP_coated [endoplasmic reticulum]

1909. KLMA_40009_M8_COPII_common_ERGLA_Sec12p_Sar1p_Sec23p_Sec24p_Erv29p COPII formation (KLMA_40009_COPII_ERGL_sec_Sec13p_Sec31p_Sec16p_Sed4p_Sec5p_Sec17p_complex)
   KLMA_40009_M8_COP_coated [endoplasmic reticulum] => KLMA 40009 M8 COP coated [cytoplasm]

1910. KLMA_40009_M8_COPII_common_ERGLA_Ypt1p_Uso1p_bug1p_Bet3p_Bet5p_Trs20p_Trs23p_Trs31p_Trs33p COPII fusion (KLMA_40009_COPII_ERGL_sec_Ypt1p_Uso1p_bug1p_Bet3p_Bet5p_Trs20p_Trs23p_Trs31p_Trs33p_complex)
   H2O [cytoplasm] + GTP [cytoplasm] + KLMA 40009 M8 COP coated [cytoplasm] => H+ [cytoplasm] + phosphate [cytoplasm] + GDP [cytoplasm] + KLMA 40009 M8[Golgi] [Golgi]

1911. KLMA 40009 M9 ERAD misfold sec Kar2p complex (KLMA_40009_misfold_ERAD_sec_Kar2p_complex)
   17 H2O[endoplasmic reticulum] + 17 ATP [endoplasmic reticulum] + KLMA_40009_M9 [endoplasmic reticulum] => 17 H+[endoplasmic reticulum] + 17 phosphate [endoplasmic reticulum] + 17 ADP [endoplasmic reticulum] + KLMA_40009_M9_misf [endoplasmic reticulum]

1912. KLMA_40009_M9_ER demanosylation_s_ERAD3A_sec_Mns1p_complex (KLMA_40009_ERAD3A_sec_Mns1p_complex)
   2 H2O[endoplasmic reticulum] + KLMA_40009_M9_misf_G1 [endoplasmic reticulum] => 2 D-mannose [endoplasmic reticulum] + KLMA_40009_M9_misf_G2 [endoplasmic reticulum]

1913. KLMA_40009_M9_ERNG_FL_NG_Htm1p_Pdi1P complex ER demanosylation (KLMA_40009_ERAD4A_sec_Mnl1p_Pdi1p_complex)
   2 H2O[endoplasmic reticulum] + KLMA_40009_M9_misf_G2 [endoplasmic reticulum] => 2 D-mannose [endoplasmic reticulum] + KLMA_40009_M9_misf_G3 [endoplasmic reticulum]

1914. KLMA 40009 M9 cycle accumulation sec acc kar2p complex (KLMA_40009_cycle_accumulation_sec_acc_Kar2p_complex)
   170 H2O[endoplasmic reticulum] + 170 ATP [endoplasmic reticulum] + KLMA_40009_M9_misf2 [endoplasmic reticulum] => 170 H+[endoplasmic reticulum] + 170 phosphate [endoplasmic reticulum] + 170 ADP [endoplasmic reticulum] + KLMA_40009_M9_misfolding_acc [endoplasmic reticulum]

1915. KLMA_40019_ERNG_FLI_NG_Cwh41p_complex ER Glycan trimming I (KLMA_40019_ERNG_FLI_NG_sec_Cwh41p_complex)
   6 H2O[endoplasmic reticulum] + KLMA_40019_G3M9 [endoplasmic reticulum] => 6 D-glucose[endoplasmic reticulum] + KLMA_40019_G2M9 [endoplasmic reticulum]

1916. KLMA_40019_ERNG_FLII_NG_Rot2p_complex ER Glycan trimming II (KLMA_40019_ERNG_FLII_NG_sec_Rot2p_complex)
   6 H2O[endoplasmic reticulum] + KLMA_40019_G2M9 [endoplasmic reticulum] => 6 D-glucose[endoplasmic reticulum] + KLMA_40019_G1M9 [endoplasmic reticulum]

1917. KLMA_40019_ERNG_FLIII_NG_Rot2p_complex ER Glycan trimming III (KLMA_40019_ERNG_FLIII_NG_sec_Rot2p_complex)
   6 H2O[endoplasmic reticulum] + KLMA_40019_G1M9 [endoplasmic reticulum] => 6 D-glucose[endoplasmic reticulum] + KLMA_40019_M9 [endoplasmic reticulum]

1918. KLMA_40019_ERNG_FLIV_NG_Mns1p_complex ER demanosylation I (KLMA_40019_ERNG_FLIV_NG_sec_Mns1p_complex)
   6 H2O[endoplasmic reticulum] + KLMA_40019_M9 [endoplasmic reticulum] => 6 D-mannose [endoplasmic reticulum] + KLMA_40019_M8 [endoplasmic reticulum]

1919. KLMA_40019_M8_COPII_TransM_ERGL1B_sec_Sec12p_Sar1p_Sec23p_Sec24p_Bet1p_Bos1p_complex Pre budding complex forming for soluble proteins (KLMA_40019_COPII_TransM_ERGL1B_sec_Sec12p_Sar1p_Sec23p_Sec24p_Bet1p_Bos1p_complex)
   H2O[endoplasmic reticulum] + GTP [endoplasmic reticulum] + KLMA_40019_M8 [endoplasmic reticulum] => H+[endoplasmic reticulum] + GDP [endoplasmic reticulum] + phosphate [endoplasmic reticulum] + KLMA_40019_M8_COP_coated [endoplasmic reticulum]

1920. KLMA_40019_M8_COPII_common_ERGLA_Sec12p_Sar1p_Sec23p_Sec24p_Erv29p COPII formation (KLMA_40019_COPII_ERGL_sec_Sec13p_Sec31p_Sec16p_Sed4p_Sec5p_Sec17p_complex)
   KLMA_40019_M8_COP_coated [endoplasmic reticulum] => KLMA 40019 M8 COP coated [cytoplasm]

1921. KLMA_40019_M8_COPII_common_ERGLA_Ypt1p_Uso1p_bug1p_Bet3p_Bet5p_Trs20p_Trs23p_Trs31p_Trs33p COPII fusion (KLMA_40019_COPII_ERGL_sec_Ypt1p_Uso1p_bug1p_Bet3p_Bet5p_Trs20p_Trs23p_Trs31p_Trs33p_complex)
   H2O [cytoplasm] + GTP [cytoplasm] + KLMA 40019 M8 COP coated [cytoplasm] => H+ [cytoplasm] + phosphate [cytoplasm] + GDP [cytoplasm] + KLMA 40019 M8[Golgi] [Golgi]

1922. KLMA 40019 M9 ERAD misfold sec Kar2p complex (KLMA_40019_misfold_ERAD_sec_Kar2p_complex)
   14 H2O[endoplasmic reticulum] + 14 ATP [endoplasmic reticulum] + KLMA_40019_M9 [endoplasmic reticulum] => 14 H+[endoplasmic reticulum] + 14 phosphate [endoplasmic reticulum] + 14 ADP [endoplasmic reticulum] + KLMA_40019_M9_misf [endoplasmic reticulum]

1923. KLMA_40019_M9_ER demanosylation_s_ERAD3A_sec_Mns1p_complex (KLMA_40019_ERAD3A_sec_Mns1p_complex)
   6 H2O[endoplasmic reticulum] + KLMA_40019_M9_misf_G1 [endoplasmic reticulum] => 6 D-mannose [endoplasmic reticulum] + KLMA_40019_M9_misf_G2 [endoplasmic reticulum]

1924. KLMA_40019_M9_ERNG_FL_NG_Htm1p_Pdi1P complex ER demanosylation (KLMA_40019_ERAD4A_sec_Mnl1p_Pdi1p_complex)
   6 H2O[endoplasmic reticulum] + KLMA_40019_M9_misf_G2 [endoplasmic reticulum] => 6 D-mannose [endoplasmic reticulum] + KLMA_40019_M9_misf_G3 [endoplasmic reticulum]

1925. KLMA 40019 M9 cycle accumulation sec acc kar2p complex (KLMA_40019_cycle_accumulation_sec_acc_Kar2p_complex)
   140 H2O[endoplasmic reticulum] + 140 ATP [endoplasmic reticulum] + KLMA_40019_M9_misf2 [endoplasmic reticulum] => 140 H+[endoplasmic reticulum] + 140 phosphate [endoplasmic reticulum] + 140 ADP [endoplasmic reticulum] + KLMA_40019_M9_misfolding_acc [endoplasmic reticulum]

1926. KLMA_40070_GPI_removal of the unsaturated acyl chain at the sn-2 position of diacylglycerol to form lyso-GPI_Per1p (KLMA_40070_GPIRIII_sec_Per1p_complex)
   H2O[endoplasmic reticulum] + KLMA_40070_GPI_G2 [endoplasmic reticulum] => oleate [endoplasmic reticulum] + KLMA_40070_GPI_G3 [endoplasmic reticulum]

1927. KLMA_40070_GPI_C26 saturated acyl chain is transferred to the sn-2 position_Gup1p (KLMA_40070_GPIRIV_sec_Gup1p_complex)
   hexacosanoyl-CoA [endoplasmic reticulum] + KLMA_40070_GPI_G3 [endoplasmic reticulum] => H+[endoplasmic reticulum] + coenzyme A[endoplasmic reticulum] + KLMA_40070_GPI_G4 [endoplasmic reticulum]

1928. KLMA_40070_GPI_the lipid moiety is further changed to ceramide consisting of PHS with a hydroxy-C26 fatty acid_Cwh43p_Gpi7p_Mcd4p_complex (KLMA_40070_GPIRV_sec_Cwh43p_Gpi7p_Mcd4p_complex)
   ceramide-3(C26) [endoplasmic reticulum] + KLMA_40070_GPI_G4 [endoplasmic reticulum] => 1,2-diacyl-sn-glycerol[endoplasmic reticulum] + KLMA_40070_GPI_G5 [endoplasmic reticulum]

1929. KLMA_40070_GPI_removes a PEtN on the second mannose_Ted1p (KLMA_40070_GPIRVI_sec_Ted1p_complex)
   H2O[endoplasmic reticulum] + KLMA_40070_GPI_G5 [endoplasmic reticulum] => O-phosphoethanolamine [endoplasmic reticulum] + KLMA_40070_GPI_G6 [endoplasmic reticulum]

1930. KLMA_40070_GPI_G6_M9_ER demanosylation_s_ERAD3A_sec_Mns1p_complex (KLMA_40070_ERAD3A_sec_Mns1p_complex)
   4 H2O[endoplasmic reticulum] + KLMA_40070_GPI_G6_M9_misf_G1 [endoplasmic reticulum] => 4 D-mannose [endoplasmic reticulum] + KLMA_40070_GPI_G6_M9_misf_G2 [endoplasmic reticulum]

1931. KLMA_40070_GPI_G6_M9_ERNG_FL_NG_Htm1p_Pdi1P complex ER demanosylation (KLMA_40070_ERAD4A_sec_Mnl1p_Pdi1p_complex)
   4 H2O[endoplasmic reticulum] + KLMA_40070_GPI_G6_M9_misf_G2 [endoplasmic reticulum] => 4 D-mannose [endoplasmic reticulum] + KLMA_40070_GPI_G6_M9_misf_G3 [endoplasmic reticulum]

1932. KLMA 40070 GPI G6 M9 GPImisfoldII (KLMA_40070_ERAD5A)
   H2O[endoplasmic reticulum] + KLMA_40070_GPI_G6_M9_misf_G3 [endoplasmic reticulum] => 6-O-2-O-alpha-D-mannosyl-(1-2)-{alpha-D-mannosyl-2-O-((2-aminoethyl)phosphoryl)-(1-2)-alpha-D-mannosyl-(1-6)-2-O-((2-aminoethyl)phosphoryl)-alpha-D-mannosyl-(1-4)-alpha-D-glucosaminyl}-O-inositol-P-ceramide C (C26) [endoplasmic reticulum] + KLMA_40070_GPI_G6_M9_misf_G4 [endoplasmic reticulum]

1933. KLMA_80362_GPI_GPI transfer using sugar and lipid dispatched from misfolded GPI protein_GPIR_complex (KLMA_80362_GPIRIB_sec_GPIR_complex)
   6-O-2-O-alpha-D-mannosyl-(1-2)-{alpha-D-mannosyl-2-O-((2-aminoethyl)phosphoryl)-(1-2)-alpha-D-mannosyl-(1-6)-2-O-((2-aminoethyl)phosphoryl)-alpha-D-mannosyl-(1-4)-alpha-D-glucosaminyl}-O-inositol-P-ceramide C (C26) [endoplasmic reticulum] + KLMA_80362 [endoplasmic reticulum] => H2O[endoplasmic reticulum] + KLMA_80362_GPI_G6 [endoplasmic reticulum]

1934. KLMA 80362 GPI G6 ERAD misfold sec Kar2p complex (KLMA_80362_misfold_ERAD_sec_Kar2p_complex)
   6 H2O[endoplasmic reticulum] + 6 ATP [endoplasmic reticulum] + KLMA_80362_GPI_G6 [endoplasmic reticulum] => 6 H+[endoplasmic reticulum] + 6 phosphate [endoplasmic reticulum] + 6 ADP [endoplasmic reticulum] + KLMA_80362_GPI_G6_misf [endoplasmic reticulum]

1935. KLMA_80362_GPI_G6_COPII_GPI_ERGL1C_sec_Sec12p_Sar1p_Sec23p_Sec24p_Emp24p_Erp1p_Erp2p_Erv25p_Bos1p_Bet1p_complex Pre budding complex forming for GPI-anchored proteins (KLMA_80362_COPII_GPI_ERGL1C_sec_Sec12p_Sar1p_Sec23p_Sec24p_Emp24p_Erp1p_Erp2p_Erv25p_Bos1p_Bet1p_complex)
   H2O[endoplasmic reticulum] + GTP [endoplasmic reticulum] + KLMA_80362_GPI_G6 [endoplasmic reticulum] => H+[endoplasmic reticulum] + GDP [endoplasmic reticulum] + phosphate [endoplasmic reticulum] + KLMA_80362_GPI_G6_GPI_G1_COP [endoplasmic reticulum]

1936. KLMA_80362_GPI_G6_COPII_GPI_ERGLB_Sec13p_Sec31p_Sec16p_Sed4p_Sec5p_Sec17p COPII formation (KLMA_80362_COPII_ERGL_sec_Sec13p_Sec31p_Sec16p_Sed4p_Sec5p_Sec17p_complex)
   KLMA_80362_GPI_G6_GPI_G1_COP [endoplasmic reticulum] => KLMA 80362 GPI G6 GPI G2 COP [cytoplasm]

1937. KLMA_80362_GPI_G6_COPII_GPI_ERGLB_Ypt1p_Uso1p_bug1p_Bet3p_Bet5p_Trs20p_Trs23p_Trs31p_Trs33p COPII fusion (KLMA_80362_COPII_ERGL_sec_Ypt1p_Uso1p_bug1p_Bet3p_Bet5p_Trs20p_Trs23p_Trs31p_Trs33p_complex)
   H2O [cytoplasm] + GTP [cytoplasm] + KLMA 80362 GPI G6 GPI G2 COP [cytoplasm] => H+ [cytoplasm] + phosphate [cytoplasm] + GDP [cytoplasm] + KLMA 80362 GPI G6[Golgi] [Golgi]

1938. KLMA 40070 GPI G6 M9 cycle accumulation sec acc kar2p complex (KLMA_40070_cycle_accumulation_sec_acc_Kar2p_complex)
   120 H2O[endoplasmic reticulum] + 120 ATP [endoplasmic reticulum] + KLMA_40070_GPI_G6_M9_misf2 [endoplasmic reticulum] => 120 H+[endoplasmic reticulum] + 120 phosphate [endoplasmic reticulum] + 120 ADP [endoplasmic reticulum] + KLMA_40070_GPI_G6_M9_misfolding_acc [endoplasmic reticulum]

1939. KLMA_40084_ERNG_FLI_NG_Cwh41p_complex ER Glycan trimming I (KLMA_40084_ERNG_FLI_NG_sec_Cwh41p_complex)
   4 H2O[endoplasmic reticulum] + KLMA_40084_G3M9 [endoplasmic reticulum] => 4 D-glucose[endoplasmic reticulum] + KLMA_40084_G2M9 [endoplasmic reticulum]

1940. KLMA_40084_ERNG_FLII_NG_Rot2p_complex ER Glycan trimming II (KLMA_40084_ERNG_FLII_NG_sec_Rot2p_complex)
   4 H2O[endoplasmic reticulum] + KLMA_40084_G2M9 [endoplasmic reticulum] => 4 D-glucose[endoplasmic reticulum] + KLMA_40084_G1M9 [endoplasmic reticulum]

1941. KLMA_40084_ERNG_FLIII_NG_Rot2p_complex ER Glycan trimming III (KLMA_40084_ERNG_FLIII_NG_sec_Rot2p_complex)
   4 H2O[endoplasmic reticulum] + KLMA_40084_G1M9 [endoplasmic reticulum] => 4 D-glucose[endoplasmic reticulum] + KLMA_40084_M9 [endoplasmic reticulum]

1942. KLMA_40084_ERNG_FLIV_NG_Mns1p_complex ER demanosylation I (KLMA_40084_ERNG_FLIV_NG_sec_Mns1p_complex)
   4 H2O[endoplasmic reticulum] + KLMA_40084_M9 [endoplasmic reticulum] => 4 D-mannose [endoplasmic reticulum] + KLMA_40084_M8 [endoplasmic reticulum]